A KEGG organism pathway
Organism: Rhodococcoides fascians PBTS 2 (Prokaryotes > Bacteria > Actinomycetota > Rhodococcoides)
Projected from a reference pathway through KEGG orthologs, so not all of it need apply to this organism.

## Reaction sequence 1
1. Pyruvate => (S)-2-Acetolactate. (S)-2-Acetolactate + CO2 <=> 2 Pyruvate (R00226, EC 2.2.1.6). Catalysed by acetolactate synthase I/II/III large subunit: ilvB1 (A3Q41_03535); acetolactate synthase I/III small subunit: ilvH (A3Q41_03536).
2. (S)-2-Acetolactate <=> 3-Hydroxy-3-methyl-2-oxobutanoic acid (R05071, EC 1.1.1.86). Catalysed by ketol-acid reductoisomerase: ilvC (A3Q41_03537).
3. 3-Hydroxy-3-methyl-2-oxobutanoic acid => (R)-2,3-Dihydroxy-3-methylbutanoate. (R)-2,3-Dihydroxy-3-methylbutanoate + NADP+ <=> 3-Hydroxy-3-methyl-2-oxobutanoic acid + NADPH + H+ (R04440, EC 1.1.1.86). Catalysed by ketol-acid reductoisomerase: ilvC.
* Alternative to steps 2-3: (S)-2-Acetolactate => (R)-2,3-Dihydroxy-3-methylbutanoate. (R)-2,3-Dihydroxy-3-methylbutanoate + NADP+ <=> (S)-2-Acetolactate + NADPH + H+ (R04439, EC 1.1.1.86). Catalysed by ketol-acid reductoisomerase: ilvC.
4. (R)-2,3-Dihydroxy-3-methylbutanoate => 3-Methyl-2-oxobutanoic acid. (R)-2,3-Dihydroxy-3-methylbutanoate <=> 3-Methyl-2-oxobutanoic acid + H2O (R04441, EC 4.2.1.9). Catalysed by dihydroxy-acid dehydratase: ilvD_1 (A3Q41_01827), ilvD_2 (A3Q41_03533).
5. 3-Methyl-2-oxobutanoic acid <=> L-Valine. L-Valine + 2-Oxoglutarate <=> 3-Methyl-2-oxobutanoic acid + L-Glutamate (R01214, EC 2.6.1.42). Catalysed by branched-chain amino acid aminotransferase: ilvE_1 (A3Q41_01423), ilvE_2 (A3Q41_04356).
6. New starting compound: 2-Oxobutanoate => (S)-2-Aceto-2-hydroxybutanoate. Pyruvate + 2-Oxobutanoate <=> (S)-2-Aceto-2-hydroxybutanoate + CO2 (R08648, EC 2.2.1.6). Catalysed by acetolactate synthase I/II/III large subunit: ilvB1; acetolactate synthase I/III small subunit: ilvH.
7. (S)-2-Aceto-2-hydroxybutanoate <=> (R)-3-Hydroxy-3-methyl-2-oxopentanoate (R05069, EC 1.1.1.86). Catalysed by ketol-acid reductoisomerase: ilvC.
8. (R)-3-Hydroxy-3-methyl-2-oxopentanoate => (R)-2,3-Dihydroxy-3-methylpentanoate. (R)-2,3-Dihydroxy-3-methylpentanoate + NADP+ <=> (R)-3-Hydroxy-3-methyl-2-oxopentanoate + NADPH + H+ (R05068, EC 1.1.1.86). Catalysed by ketol-acid reductoisomerase: ilvC.
9. (R)-2,3-Dihydroxy-3-methylpentanoate => (S)-3-Methyl-2-oxopentanoic acid. (R)-2,3-Dihydroxy-3-methylpentanoate <=> (S)-3-Methyl-2-oxopentanoic acid + H2O (R05070, EC 4.2.1.9). Catalysed by dihydroxy-acid dehydratase: ilvD_1, ilvD_2.
10. (S)-3-Methyl-2-oxopentanoic acid <=> L-Isoleucine. L-Isoleucine + 2-Oxoglutarate <=> (S)-3-Methyl-2-oxopentanoic acid + L-Glutamate (R02199, EC 2.6.1.42). Catalysed by branched-chain amino acid aminotransferase: ilvE_1, ilvE_2.

## Reaction sequence 2
1. Oxaloacetate + Acetyl-CoA => Citrate. Citrate + CoA <=> Acetyl-CoA + H2O + Oxaloacetate (R00351, EC 2.3.3.1). Catalysed by citrate synthase: citA_1 (A3Q41_02184), prpC2 (A3Q41_02185), citA_2 (A3Q41_02654), gltA2 (A3Q41_02659).
2. Citrate => Isocitrate. Citrate <=> cis-Aconitate + H2O (R01325, EC 4.2.1.3). Catalysed by aconitate hydratase A / 2-methylisocitrate dehydratase: acnA (A3Q41_03945). Then: Isocitrate <=> cis-Aconitate + H2O (R01900, EC 4.2.1.3). Catalysed by aconitate hydratase A / 2-methylisocitrate dehydratase: acnA. Alternatively: Citrate <=> Isocitrate (R01324, EC 4.2.1.3). Catalysed by aconitate hydratase A / 2-methylisocitrate dehydratase: acnA.
3. Isocitrate => 2-Oxoglutarate. Isocitrate + NADP+ <=> Oxalosuccinate + NADPH + H+ (R01899, EC 1.1.1.42). Catalysed by isocitrate dehydrogenase: icd (A3Q41_04869). Then: Oxalosuccinate <=> 2-Oxoglutarate + CO2 (R00268, EC 1.1.1.42). Catalysed by isocitrate dehydrogenase: icd. Alternatively: Isocitrate + NADP+ <=> 2-Oxoglutarate + CO2 + NADPH + H+ (R00267, EC 1.1.1.42). Catalysed by isocitrate dehydrogenase: icd.

## Reaction sequence 3
1. L-Glutamate => N-Acetyl-L-glutamate. Acetyl-CoA + L-Glutamate <=> CoA + N-Acetyl-L-glutamate (R00259, EC 2.3.1.1). Catalysed by amino-acid N-acetyltransferase: argA (A3Q41_03727); glutamate N-acetyltransferase / amino-acid N-acetyltransferase: argJ (A3Q41_04171); N-acetylglutamate synthase: A3Q41_00697.
2. N-Acetyl-L-glutamate => N-Acetyl-L-glutamate 5-phosphate. ATP + N-Acetyl-L-glutamate <=> ADP + N-Acetyl-L-glutamate 5-phosphate (R02649, EC 2.7.2.8). Catalysed by acetylglutamate kinase: argB (A3Q41_04170).
3. N-Acetyl-L-glutamate 5-phosphate => N-Acetyl-L-glutamate 5-semialdehyde. N-Acetyl-L-glutamate 5-semialdehyde + Orthophosphate + NADP+ <=> N-Acetyl-L-glutamate 5-phosphate + NADPH + H+ (R03443, EC 1.2.1.38). Catalysed by N-acetyl-gamma-glutamyl-phosphate reductase: argC (A3Q41_04172).
4. N-Acetyl-L-glutamate 5-semialdehyde => N-Acetylornithine. N-Acetylornithine + 2-Oxoglutarate <=> N-Acetyl-L-glutamate 5-semialdehyde + L-Glutamate (R02283, EC 2.6.1.11). Catalysed by acetylornithine/N-succinyldiaminopimelate aminotransferase: argD (A3Q41_04169).
5. N-Acetylornithine => L-Ornithine. N-Acetylornithine + L-Glutamate <=> L-Ornithine + N-Acetyl-L-glutamate (R02282, EC 2.3.1.35). Catalysed by glutamate N-acetyltransferase / amino-acid N-acetyltransferase: argJ.

## Reaction sequence 4
1. 3-Methyl-2-oxobutanoic acid + Acetyl-CoA => alpha-Isopropylmalate. alpha-Isopropylmalate + CoA <=> Acetyl-CoA + 3-Methyl-2-oxobutanoic acid + H2O (R01213, EC 2.3.3.13). Catalysed by 2-isopropylmalate synthase: leuA_1 (A3Q41_01009).
2. alpha-Isopropylmalate => (2R,3S)-3-Isopropylmalate. alpha-Isopropylmalate <=> 2-Isopropylmaleate + H2O (R03968, EC 4.2.1.33). Catalysed by 3-isopropylmalate/(R)-2-methylmalate dehydratase large subunit: hacA (A3Q41_01737), leuC (A3Q41_03549); 3-isopropylmalate/(R)-2-methylmalate dehydratase small subunit: dmdB (A3Q41_01738), leuD (A3Q41_03550). Then: (2R,3S)-3-Isopropylmalate <=> 2-Isopropylmaleate + H2O (R04001, EC 4.2.1.33). Catalysed by 3-isopropylmalate/(R)-2-methylmalate dehydratase large subunit: hacA, leuC; 3-isopropylmalate/(R)-2-methylmalate dehydratase small subunit: dmdB, leuD.
3. (2R,3S)-3-Isopropylmalate => 4-Methyl-2-oxopentanoate. (2R,3S)-3-Isopropylmalate + NAD+ <=> (2S)-2-Isopropyl-3-oxosuccinate + NADH + H+ (R04426, EC 1.1.1.85). Catalysed by 3-isopropylmalate dehydrogenase: leuB (A3Q41_03539), hicd (A3Q41_04195). Then: 4-Methyl-2-oxopentanoate + CO2 <=> (2S)-2-Isopropyl-3-oxosuccinate (R01652). Non-enzymatic.

## Reaction sequence 5 (genes listed for only part of it)
1. L-Aspartate => 4-Phospho-L-aspartate. ATP + L-Aspartate <=> ADP + 4-Phospho-L-aspartate (R00480, EC 2.7.2.4). Catalysed by aspartate kinase: ask (A3Q41_01007).
2. 4-Phospho-L-aspartate => L-Aspartate 4-semialdehyde. L-Aspartate 4-semialdehyde + Orthophosphate + NADP+ <=> 4-Phospho-L-aspartate + NADPH + H+ (R02291, EC 1.2.1.11). Catalysed by aspartate-semialdehyde dehydrogenase: asd (A3Q41_01006).
3. L-Aspartate 4-semialdehyde => L-2,4-Diaminobutanoate. L-Glutamate + L-Aspartate 4-semialdehyde <=> 2-Oxoglutarate + L-2,4-Diaminobutanoate (R06977, EC 2.6.1.76). Catalysed by diaminobutyrate-2-oxoglutarate transaminase: ectB (A3Q41_04500).
4. L-2,4-Diaminobutanoate => N(gamma)-Acetyldiaminobutyrate. Reaction R06978. No gene is listed for this step.
5. N(gamma)-Acetyldiaminobutyrate => Ectoine. N(gamma)-Acetyldiaminobutyrate <=> H2O + Ectoine (R06979, EC 4.2.1.108). Catalysed by L-ectoine synthase: ectC (A3Q41_04501).

## Reaction sequence 6 (genes listed for only part of it)
1. Pyruvate => (R)-2-Methylmalate. Reaction R07399. No gene is listed for this step.
2. (R)-2-Methylmalate => 2-Methylmaleate. (R)-2-Methylmalate <=> 2-Methylmaleate + H2O (R03896, EC 4.2.1.35). Catalysed by 3-isopropylmalate/(R)-2-methylmalate dehydratase large subunit: hacA, leuC; 3-isopropylmalate/(R)-2-methylmalate dehydratase small subunit: dmdB, leuD.
3. 2-Methylmaleate => D-erythro-3-Methylmalate. 2-Methylmaleate + H2O <=> D-erythro-3-Methylmalate (R03898, EC 4.2.1.35). Catalysed by 3-isopropylmalate/(R)-2-methylmalate dehydratase large subunit: hacA, leuC; 3-isopropylmalate/(R)-2-methylmalate dehydratase small subunit: dmdB, leuD.
4. D-erythro-3-Methylmalate => 2-Oxobutanoate. 2-Oxobutanoate + CO2 + NADH + H+ <=> D-erythro-3-Methylmalate + NAD+ (R00994, EC 1.1.1.85). Catalysed by 3-isopropylmalate dehydrogenase: leuB, hicd.

## Further reactions
* 2-Oxoglutarate <=> L-Glutamate. L-Alanine + 2-Oxoglutarate <=> Pyruvate + L-Glutamate (R00258, EC 2.6.1.2). Catalysed by alanine-synthesizing transaminase: aspC_1 (A3Q41_01654), aspC_2 (A3Q41_02291).
* 2-Oxoglutarate => Succinyl-CoA. 2-Oxoglutarate + CoA + NAD+ <=> Succinyl-CoA + CO2 + NADH + H+ (R08549, EC 1.2.1.105). Catalysed by dihydrolipoyl dehydrogenase: lpdC (A3Q41_00638), pdhD (A3Q41_01139); multifunctional 2-oxoglutarate metabolism enzyme: kgd (A3Q41_00183).
* 2-Oxoadipate => Glutaryl-CoA. 2-Oxoadipate + CoA + NAD+ <=> Glutaryl-CoA + CO2 + NADH + H+ (R01933, EC 1.2.1.-). Catalysed by dihydrolipoyl dehydrogenase: lpdC, pdhD.
* 2-Oxoadipate <=> L-2-Aminoadipate. L-2-Aminoadipate + 2-Oxoglutarate <=> 2-Oxoadipate + L-Glutamate (R01939, EC 2.6.1.39). Catalysed by 2-aminoadipate transaminase: lysN_3 (A3Q41_03307), lysN_4 (A3Q41_04488).
* Pyruvate => Acetyl-CoA. Pyruvate + CoA + NAD+ <=> Acetyl-CoA + CO2 + NADH + H+ (R00209, EC 1.2.1.104). Catalysed by pyruvate dehydrogenase E1 component: aceE_1 (A3Q41_02041), aceE_2 (A3Q41_04405); dihydrolipoyl dehydrogenase: lpdC, pdhD; pyruvate dehydrogenase E2 component (dihydrolipoyllysine-residue acetyltransferase): dlaT (A3Q41_04360).
* 3-Methyl-2-oxobutanoic acid => 2-Methylpropanoyl-CoA. 3-Methyl-2-oxobutanoic acid + CoA + NAD+ <=> 2-Methylpropanoyl-CoA + CO2 + NADH + H+ (R01210, EC 1.2.1.25). Catalysed by 2-oxoisovalerate dehydrogenase E1 component subunit alpha: bkdA_1 (A3Q41_01136), bkdA_2 (A3Q41_03080); 2-oxoisovalerate dehydrogenase E1 component subunit beta: bkdB_1 (A3Q41_01137), bkdB_2 (A3Q41_03081); dihydrolipoyl dehydrogenase: lpdC, pdhD; 2-oxoisovalerate dehydrogenase E2 component (dihydrolipoyl transacylase): bkdC (A3Q41_01138), pdhC (A3Q41_03082).
* 2-Oxobutanoate <=> (S)-2-Aminobutanoate. (S)-2-Aminobutanoate + 2-Oxoglutarate <=> 2-Oxobutanoate + L-Glutamate (R10991, EC 2.6.1.42). Catalysed by branched-chain amino acid aminotransferase: ilvE_1, ilvE_2.
* (S)-3-Methyl-2-oxopentanoic acid => (S)-2-Methylbutanoyl-CoA. (S)-3-Methyl-2-oxopentanoic acid + CoA + NAD+ <=> (S)-2-Methylbutanoyl-CoA + CO2 + NADH + H+ (R03171, EC 1.2.1.25). Catalysed by 2-oxoisovalerate dehydrogenase E1 component subunit alpha: bkdA_1, bkdA_2; 2-oxoisovalerate dehydrogenase E1 component subunit beta: bkdB_1, bkdB_2; dihydrolipoyl dehydrogenase: lpdC, pdhD; 2-oxoisovalerate dehydrogenase E2 component (dihydrolipoyl transacylase): bkdC, pdhC.
* alpha-Isopropylmalate => (2R,3S)-3-Isopropylmalate. (2R,3S)-3-Isopropylmalate <=> alpha-Isopropylmalate (R10170, EC 4.2.1.33). Catalysed by 3-isopropylmalate/(R)-2-methylmalate dehydratase large subunit: hacA, leuC; 3-isopropylmalate/(R)-2-methylmalate dehydratase small subunit: dmdB, leuD.
* (2R,3S)-3-Isopropylmalate => 4-Methyl-2-oxopentanoate. (2R,3S)-3-Isopropylmalate + NAD+ <=> 4-Methyl-2-oxopentanoate + CO2 + NADH + H+ (R10052, EC 1.1.1.85). Catalysed by 3-isopropylmalate dehydrogenase: leuB, hicd.
* 4-Methyl-2-oxopentanoate <=> L-Leucine. L-Leucine + 2-Oxoglutarate <=> 4-Methyl-2-oxopentanoate + L-Glutamate (R01090, EC 2.6.1.42). Catalysed by branched-chain amino acid aminotransferase: ilvE_1, ilvE_2.
* 4-Methyl-2-oxopentanoate => 3-Methylbutanoyl-CoA. 4-Methyl-2-oxopentanoate + CoA + NAD+ <=> 3-Methylbutanoyl-CoA + CO2 + NADH + H+ (R01651, EC 1.2.1.25). Catalysed by 2-oxoisovalerate dehydrogenase E1 component subunit alpha: bkdA_1, bkdA_2; 2-oxoisovalerate dehydrogenase E1 component subunit beta: bkdB_1, bkdB_2; dihydrolipoyl dehydrogenase: lpdC, pdhD; 2-oxoisovalerate dehydrogenase E2 component (dihydrolipoyl transacylase): bkdC, pdhC.
* L-Alanine <=> Pyruvate. L-Alanine + Glyoxylate <=> Pyruvate + Glycine (R00369, EC 2.6.1.-). Catalysed by 2-aminoadipate transaminase: lysN_3, lysN_4.
* 2-(2'-Methylthio)ethylmalic acid <=> 3-(2'-Methylthio)ethylmalic acid (R08620, EC 4.2.1.170). Catalysed by 3-isopropylmalate/(R)-2-methylmalate dehydratase large subunit: hacA, leuC.
* Links 2-Oxo-5-methylthiopentanoic acid and Homomethionine. 2-Oxo-5-methylthiopentanoic acid + L-Amino acid <=> Homomethionine + 2-Oxo acid (R08622, EC 2.6.1.-). Catalysed by branched-chain amino acid aminotransferase: ilvE_1, ilvE_2.
* 2-(3'-Methylthio)propylmalic acid <=> 3-(3'-Methylthio)propylmalic acid (R08624, EC 4.2.1.170). Catalysed by 3-isopropylmalate/(R)-2-methylmalate dehydratase large subunit: hacA, leuC.
* Links 2-Oxo-6-methylthiohexanoic acid and Dihomomethionine. 2-Oxo-6-methylthiohexanoic acid + L-Amino acid <=> Dihomomethionine + 2-Oxo acid (R08626, EC 2.6.1.-). Catalysed by branched-chain amino acid aminotransferase: ilvE_1, ilvE_2.
* 2-(4'-Methylthio)butylmalic acid <=> 3-(4'-Methylthio)butylmalic acid (R08628, EC 4.2.1.170). Catalysed by 3-isopropylmalate/(R)-2-methylmalate dehydratase large subunit: hacA, leuC.
* 2-(5'-Methylthio)pentylmalic acid <=> 3-(5'-Methylthio)pentylmalic acid (R08634, EC 4.2.1.170). Catalysed by 3-isopropylmalate/(R)-2-methylmalate dehydratase large subunit: hacA, leuC.
* 2-(6'-Methylthio)hexylmalic acid <=> 3-(6'-Methylthio)hexylmalic acid (R08641, EC 4.2.1.170). Catalysed by 3-isopropylmalate/(R)-2-methylmalate dehydratase large subunit: hacA, leuC.
* 2-(7'-Methylthio)heptylmalic acid <=> 3-(7'-Methylthio)heptylmalic acid (R08645, EC 4.2.1.170). Catalysed by 3-isopropylmalate/(R)-2-methylmalate dehydratase large subunit: hacA, leuC.

This pathway is 2-Oxocarboxylic acid metabolism - Rhodococcoides fascians PBTS 2.
KEGG pathway rhs01210
Class: Pathway map

## Modules complete in this genome
* Valine/isoleucine biosynthesis, pyruvate => valine / 2-oxobutanoate => isoleucine (M00019)
* Ornithine biosynthesis, glutamate => ornithine (M00028)
* Citrate cycle, first carbon oxidation, oxaloacetate => 2-oxoglutarate (M00010)
* Citrate cycle, second carbon oxidation, 2-oxoglutarate => oxaloacetate (M00011)
* Leucine biosynthesis, 2-oxoisovalerate => 2-oxoisocaproate (M00432)
* Pyruvate oxidation, pyruvate => acetyl-CoA (M00307)
